D-Galacturonate Utilization in [Mannheimia] succiniciproducens MBEL55E
Subsystem of Mannheimia succiniciproducens MBEL55E SEED model (ModelSEED/ProjectNotebooks), a genome-scale metabolic model of [Mannheimia] succiniciproducens MBEL55E. It holds 5 reactions and 6 genes.

- NAD + D-Mannonate ⇌ NADH + H+ + D-Fructuronate in the cytosol. D-Mannonate:NAD+ 5-oxidoreductase (EC 1.1.1.57), encoded by peg.514.
- NAD + D-Altronate ⇌ NADH + H+ + D-Tagaturonate in the cytosol. D-Altronate:NAD+ 3-oxidoreductase (EC 1.1.1.58), encoded by peg.502.
- D-Altronate → H2O + 2-keto-3-deoxygluconate in the cytosol. D-Altronate hydro-lyase (EC 4.2.1.7), encoded by peg.503.
- ATP + 2-keto-3-deoxygluconate ⇌ ADP + 2-Keto-3-deoxy-6-phosphogluconate in the cytosol. ATP:2-dehydro-3-deoxy-D-gluconate 6-phosphotransferase (EC 2.7.1.45), encoded by peg.516 or peg.536.
- D-Mannonate → H2O + 2-keto-3-deoxygluconate in the cytosol. D-mannonate hydro-lyase (EC 4.2.1.8), encoded by peg.508.

Genes: peg.514, peg.502, peg.503, peg.508, peg.516, peg.536